A KEGG organism pathway
Organism: Streptococcus pyogenes MGAS15252 (serotype M59) (Prokaryotes > Bacteria > Bacilli > Streptococcus)
Derived from the reference map by orthology, which does not show that the pathway is active here.

[Reaction sequence 1]
(1) L-Serine <=> O-Acetyl-L-serine. L-Serine + Acetyl-CoA <=> O-Acetyl-L-serine + CoA (R00586, EC 2.3.1.30). Catalysed by serine O-acetyltransferase: cysE (MGAS15252_1505).
(2) O-Acetyl-L-serine + Hydrogen sulfide => L-Cysteine. O-Acetyl-L-serine + Hydrogen sulfide <=> L-Cysteine + Acetate (R00897, EC 2.5.1.47). Catalysed by cysteine synthase: cysM (MGAS15252_1225).

[Reaction sequence 2 (genes listed for only part of it)]
(1) L-Methionine => S-Adenosyl-L-methionine. Orthophosphate + Diphosphate + S-Adenosyl-L-methionine <=> ATP + L-Methionine + H2O (R00177, EC 2.5.1.6). Catalysed by S-adenosylmethionine synthetase: MGAS15252_0474, metK (MGAS15252_1047).
(2) S-Adenosyl-L-methionine => S-Adenosyl-L-homocysteine. Reaction R10404. No gene is listed for this step.
(3) S-Adenosyl-L-homocysteine => S-Ribosyl-L-homocysteine. S-Adenosyl-L-homocysteine + H2O <=> S-Ribosyl-L-homocysteine + Adenine (R00194, EC 3.2.2.9). Catalysed by adenosylhomocysteine nucleosidase: pfs (MGAS15252_0398).
(4) S-Ribosyl-L-homocysteine => L-Homocysteine. S-Ribosyl-L-homocysteine <=> (S)-4,5-Dihydroxypentane-2,3-dione + L-Homocysteine (R01291, EC 4.4.1.21). Catalysed by S-ribosylhomocysteine lyase: luxS (MGAS15252_1245).
(5) L-Homocysteine => L-Cystathionine. Reaction R10305. No gene is listed for this step.
(6) L-Cystathionine <=> L-Cysteine. Reaction R01001. No gene is listed for this step.

[Further reactions]
* 5'-Methylthioadenosine => 5-Methylthio-D-ribose. 5'-Methylthioadenosine + H2O <=> Adenine + 5-Methylthio-D-ribose (R01401, EC 3.2.2.9). Catalysed by adenosylhomocysteine nucleosidase: pfs.
* S-Adenosyl-L-methionine => S-Adenosyl-L-homocysteine. S-Adenosyl-L-methionine + DNA cytosine <=> S-Adenosyl-L-homocysteine + 5-Methylcytosine in DNA (R04858, EC 2.1.1.37). Catalysed by DNA (cytosine-5)-methyltransferase 1: MGAS15252_1173.
* 2-Oxobutanoate <=> (S)-2-Aminobutanoate. (S)-2-Aminobutanoate + 2-Oxoglutarate <=> 2-Oxobutanoate + L-Glutamate (R10991, EC 2.6.1.42). Catalysed by branched-chain amino acid aminotransferase: bcaT (MGAS15252_0739).
* Mercaptopyruvate => 3-Mercaptolactate. 3-Mercaptolactate + NAD+ <=> Mercaptopyruvate + NADH + H+ (R03104, EC 1.1.1.27). Catalysed by L-lactate dehydrogenase: ldh (MGAS15252_0873).
* L-Serine => Dehydroalanine. L-Serine <=> Dehydroalanine + H2O (R00590, EC 4.3.1.17). Catalysed by L-serine dehydratase: sdhB (MGAS15252_1730), sdhA (MGAS15252_1731).
* O-Phospho-L-serine => L-Cysteine. O-Phospho-L-serine + Hydrogen sulfide <=> L-Cysteine + Orthophosphate (R07274, EC 2.5.1.47). Catalysed by cysteine synthase: cysM.
* L-Methionine S-oxide => L-Methionine. L-Methionine + Thioredoxin disulfide + H2O <=> L-Methionine S-oxide + Thioredoxin (R02025, EC 1.8.4.14). Catalysed by L-methionine (R)-S-oxide reductase: MGAS15252_1052.

This pathway is Cysteine and methionine metabolism - Streptococcus pyogenes MGAS15252 (serotype M59).
KEGG pathway stg00270
Class: Metabolism > Amino acid metabolism

[Modules complete in this genome]
* Cysteine biosynthesis, serine => cysteine (M00021)
